# Cardiolipin Biosynthesis CL(i-12:0/i-13:0/i-13:0/24:0) (SMP0382321)

Organism: Homo sapiens
Category: Metabolite Pathway / Metabolic

## Reactions among these elements
1. Dihydroxyacetone phosphate + NADH => Glycerol 3-phosphate + NAD; catalyst: Glycerol-3-phosphate dehydrogenase [NAD(+)], cytoplasmic (GPD1)
2. Isododecanoyl-CoA + Glycerol 3-phosphate => Coenzyme A + LysoPA(i-12:0/0:0); catalyst: Glycerol-3-phosphate acyltransferase (GPAM)
3. LysoPA(i-12:0/0:0) + Isotridecanoyl-CoA => PA(i-12:0/i-13:0) + Coenzyme A; catalyst: 1-Acyl-sn-glycerol-3-phosphate acyltransferase epsilon (AGPAT5)
4. Cytidine triphosphate + PA(i-12:0/i-13:0) => Pyrophosphate + CDP-DG(i-12:0/i-13:0); catalyst: Phosphatidate cytidylyltransferase 2 (CDS2)
5. CDP-DG(i-12:0/i-13:0) + Glycerol 3-phosphate => PGP(i-12:0/i-13:0) + Cytidine monophosphate; catalyst: CDP-diacylglycerol--glycerol-3-phosphate 3-phosphatidyltransferase, mitochondrial (PGS1)

## Proteins
Glycerol-3-phosphate dehydrogenase [NAD(+)], cytoplasmic (GPD1, P21695); 1-Acyl-sn-glycerol-3-phosphate acyltransferase epsilon (AGPAT5, Q9NUQ2); Phosphatidate cytidylyltransferase 2 (CDS2, O95674); CDP-diacylglycerol--glycerol-3-phosphate 3-phosphatidyltransferase, mitochondrial (PGS1, Q32NB8); Phosphatidylglycerophosphatase and protein-tyrosine phosphatase 1 (PTPMT1, Q8WUK0); Cardiolipin synthase (CRLS1, Q9UJA2); Glycerol-3-phosphate acyltransferase

## Genes in the diagram
GPAM

## Metabolites
CDP-DG(i-12:0/i-13:0); Coenzyme A; Cytidine monophosphate; Cytidine triphosphate; Dihydroxyacetone phosphate; Glycerol 3-phosphate; Hydrogen Ion; Isododecanoyl-CoA; Isotridecanoyl-CoA; LysoPA(i-12:0/0:0); NAD; NADH; PA(i-12:0/i-13:0); PG(16:0/16:0); PGP(i-12:0/i-13:0); Phosphate; Pyrophosphate; Water

## Summary
Cardiolipin (CL) is an important component of the inner mitochondrial membrane where it constitutes about 20% of the total lipid composition. It is essential for the optimal function of numerous enzymes that are involved in mitochondrial energy metabolism (Wikipedia). Cardiolipin biosynthesis occurs mainly in the mitochondria, but there also exists an alternative synthesis route for CDP-diacylglycerol that takes place in the endoplasmic reticulum. This second route may supplement this pathway. All membrane-localized enzymes are coloured dark green in the image. First, dihydroxyacetone phosphate (or glycerone phosphate) from glycolysis is used by the cytosolic enzyme glycerol-3-phosphate dehydrogenase [NAD(+)] to synthesize sn-glycerol 3-phosphate. Second, the mitochondrial outer membrane enzyme glycerol-3-phosphate acyltransferase esterifies an acyl-group to the sn-1 position of sn-glycerol 3-phosphate to form 1-acyl-sn-glycerol 3-phosphate (lysophosphatidic acid or LPA). Third, the enzyme 1-acyl-sn-glycerol-3-phosphate acyltransferase converts LPA into phosphatidic acid (PA or 1,2-diacyl-sn-glycerol 3-phosphate) by esterifying an acyl-group to the sn-2 position of the glycerol backbone. PA is then transferred to the inner mitochondrial membrane to continue cardiolipin synthesis. Fourth, magnesium-dependent phosphatidate cytidylyltransferase catalyzes the conversion of PA into CDP-diacylglycerol. Fifth, CDP-diacylglycerol--glycerol-3-phosphate 3-phosphatidyltransferase synthesizes phosphatidylglycerophosphate (PGP). Sixth, phosphatidylglycerophosphatase and protein-tyrosine phosphatase dephosphorylates PGP to form phosphatidylglycerol (PG). Last, cardiolipin synthase catalyzes the synthesis of cardiolipin by transferring a phosphatidyl group from a second CDP-diacylglycerol to PG. It requires a divalent metal cation cofactor.

## References
PMID 16678169, PMID 21173190, PMID 22409430, PMID 16460752, PMID 24549054, PMID 7772607, PMID 14702039, PMID 17974005